One subsystem of Path2Models BMID000000142321, a genome-scale metabolic model of Enterobacteriaceae bacterium (strain FGI 57): 6 reactions and 10 genes.
The model assigns no subsystems; reactions are grouped by the KEGG pathway of their KEGG reaction, so a group may be only a fragment of its pathway. Arrows are two-way because the pipeline did not curate directions.

- CO(2) + ammonioacetaldehyde + succinate(2-) + HSO(3)(-) <=> 2-oxoglutarate + taurine + dioxygen in the intracellular. Taurine, 2-oxoglutarate:O2 oxidoreductase (sulfite-forming) (EC 1.14.11.17), encoded by D782_2147 or D782_3491. KEGG R05320.
- H2O + NAD(+) + L-glutamate <=> H(+) + NADH(2-) + NH4(+) + 2-oxoglutarate in the intracellular. L-glutamate:NAD+ oxidoreductase (deaminating) (EC 1.4.1.2, 1.4.1.3, 1.4.1.4), encoded by D782_2570 or D782_0481 or D782_0482. KEGG R00243.
- H2O + L-alanine zwitterion + NAD(+) <=> H(+) + NADH(2-) + NH4(+) + pyruvate in the intracellular. L-Alanine:NAD+ oxidoreductase (deaminating) (EC 1.4.1.1), encoded by D782_1381. KEGG R00396.
- taurine + (5-L-Glutamyl)-peptide <=> a peptide + 5-Glutamyl-taurine in the intracellular. (5-L-glutamyl)-peptide:taurine 5-glutamyltransferase (EC 2.3.2.2), encoded by D782_0275. KEGG R01687.
- CoA + acetyl phosphate(2-) <=> acetyl-CoA(4-) + phosphate in the intracellular. acetyl-CoA:phosphate acetyltransferase (EC 2.3.1.8), encoded by D782_1374 or D782_1205. KEGG R00230.
- acetyl phosphate(2-) + ADP <=> acetate + ATP in the intracellular. ATP:acetate phosphotransferase (EC 2.7.2.1, 2.7.2.15), encoded by D782_1375. KEGG R00315.

Genes: D782_2147, D782_3491, D782_1374, D782_1205, D782_0275, D782_1375, D782_2570, D782_0481, D782_0482, D782_1381

Subsystem: Taurine and hypotaurine metabolism